One subsystem of bin_50_metaspades (gzampieri/coco_paper), a genome-scale metabolic model of an organism or community that the file does not name: 24 reactions and 25 genes.
The model file names no subsystems; reactions are grouped by the subsystem or pathway that their identifiers have in BiGG, VMH, KEGG or MetaCyc, so a group may be only a fragment of its pathway.

1. Cadmium (+2) transport in via permease (no H+)
   Cadmium [periplasm] => Cadmium [cytosol]

2. Chloride transport out via proton antiport (2:1) (periplasm)
   H+ [cytosol] + 2 Chloride [periplasm] => 2 Chloride [cytosol] + H+ [periplasm]

3. Cobalt II transport via ABC system periplasm I
   ATP [cytosol] + H2O [cytosol] + Co2+ [periplasm] => ADP [cytosol] + Co2+ [cytosol] + H+ [cytosol] + Phosphate [cytosol]
   Genes: bin_50_metaspades__123_4

4. Iron (III) transport via ABC system (periplasm to cytoplasm), EC 3.6.3.30
   ATP [cytosol] + H2O [cytosol] + Fe3+ [periplasm] => ADP [cytosol] + Fe3+ [cytosol] + H+ [cytosol] + Phosphate [cytosol]
   Genes: bin_50_metaspades__33_25 or (bin_50_metaspades__33_25 and bin_50_metaspades__33_27)

5. Iron transport from ferric-dicitrate via ABC system (periplasm)
   ATP [cytosol] + H2O [cytosol] + Fe(III)dicitrate [periplasm] => ADP [cytosol] + 2 Citrate [cytosol] + Fe3+ [cytosol] + H+ [cytosol] + Phosphate [cytosol]
   Genes: bin_50_metaspades__17_29

6. Fe-enterobactin transport via ABC system (periplasm), EC 3.6.3.34
   ATP [cytosol] + H2O [cytosol] + Fe-enterobactin [periplasm] => ADP [cytosol] + Fe-enterobactin [cytosol] + H+ [cytosol] + Phosphate [cytosol]
   Genes: bin_50_metaspades__17_29

7. Fe-enterobactin reduction (Fe(III)-unloading)
   2 Fe-enterobactin + Reduced riboflavin => 2 Enterochelin + 2 Fe2+ + 2 H+ + Riboflavin  (cytosol)

8. Enterochelin transport (secretion periplasm)
   Enterochelin [periplasm] + H+ [periplasm] => H+ [cytosol] + Enterochelin [extracellular space]
   Genes: bin_50_metaspades__7_81

9. Potassium transport in via proton symport (periplasm)
   H+ [periplasm] + Potassium [periplasm] => H+ [cytosol] + Potassium [cytosol]
   Genes: bin_50_metaspades__70_12

10. Magnesium (Mg+2) ABC transporter (ubtake, periplasm), EC 3.6.3.2
   ATP [cytosol] + H2O [cytosol] + Magnesium [periplasm] => ADP [cytosol] + H+ [cytosol] + Magnesium [cytosol] + Phosphate [cytosol]
   Genes: bin_50_metaspades__3_2 or bin_50_metaspades__8_46 or bin_50_metaspades__93_1

11. Manganese Mn2 transport via ABC system periplasm, EC 3.6.3.35
   ATP [cytosol] + H2O [cytosol] + Mn2+ [periplasm] => ADP [cytosol] + H+ [cytosol] + Mn2+ [cytosol] + Phosphate [cytosol]
   Genes: bin_50_metaspades__27_10

12. Molybdate transport via ABC system (periplasm), EC 3.6.3.29
   ATP [cytosol] + H2O [cytosol] + Molybdate [periplasm] => ADP [cytosol] + H+ [cytosol] + Molybdate [cytosol] + Phosphate [cytosol]
   Genes: bin_50_metaspades__24_39 or bin_50_metaspades__33_26 or bin_50_metaspades__76_7 or (bin_50_metaspades__24_37 and bin_50_metaspades__24_38) or (bin_50_metaspades__28_19 and bin_50_metaspades__33_26) or (bin_50_metaspades__33_26 and bin_50_metaspades__76_7)

13. Nitrious oxide transport (diffusion)
   Nitrous oxide [periplasm] <=> Nitrous oxide [cytosol]
   Genes: none (spontaneous)

14. Ammonia reversible transport (periplasm)
   Ammonium [periplasm] <=> Ammonium [cytosol]
   Genes: none (spontaneous)

15. Nickel transport via ABC system (uptake, periplasm), EC 3.6.3.24
   ATP [cytosol] + H2O [cytosol] + Nickel [periplasm] => ADP [cytosol] + H+ [cytosol] + Nickel [cytosol] + Phosphate [cytosol]
   Genes: bin_50_metaspades__123_4 or bin_50_metaspades__12_59 or bin_50_metaspades__3_44

16. Nitrite transport in via proton symport, reversible (periplasm)
   H+ [periplasm] + Nitrite [periplasm] <=> H+ [cytosol] + Nitrite [cytosol]

17. O2 transport via diffusion (periplasm)
   O2 [periplasm] <=> O2 [cytosol]
   Genes: none (spontaneous)

18. Salmochelin S4 Fe III transport via ABC system periplasm
   ATP [cytosol] + H2O [cytosol] + Salmochelin-S4-Fe-III [periplasm] => ADP [cytosol] + H+ [cytosol] + Phosphate [cytosol] + Salmochelin-S4-Fe-III [cytosol]
   Genes: bin_50_metaspades__17_29 or (bin_50_metaspades__1_46 and bin_50_metaspades__1_49)

19. Salmochelin S4 Fe III reduction Fe III unloading
   Reduced riboflavin + 2 Salmochelin-S4-Fe-III => 2 Fe2+ + 2 H+ + Riboflavin + 2 Salmochelin-S4  (cytosol)

20. Salmochelin S4 transport secretion periplasm
   H+ [periplasm] + Salmochelin-S4 [periplasm] => H+ [cytosol] + Salmochelin-S4 [extracellular space]

21. Sulfate transport via ABC system (periplasm), EC 3.6.3.25
   ATP [cytosol] + H2O [cytosol] + Sulfate [periplasm] => ADP [cytosol] + H+ [cytosol] + Phosphate [cytosol] + Sulfate [cytosol]
   Genes: bin_50_metaspades__14_20 or bin_50_metaspades__24_39 or bin_50_metaspades__33_25 or bin_50_metaspades__33_26 or bin_50_metaspades__76_7 or (bin_50_metaspades__28_19 and bin_50_metaspades__33_26) or (bin_50_metaspades__33_26 and bin_50_metaspades__76_7)

22. Thiosulfate transport via ABC system (periplasm), EC 3.6.3.25
   ATP [cytosol] + H2O [cytosol] + Thiosulfate [periplasm] => ADP [cytosol] + H+ [cytosol] + Phosphate [cytosol] + Thiosulfate [cytosol]
   Genes: bin_50_metaspades__14_20 or bin_50_metaspades__33_26 or bin_50_metaspades__76_7 or (bin_50_metaspades__28_19 and bin_50_metaspades__33_26) or (bin_50_metaspades__33_26 and bin_50_metaspades__76_7)

23. Zinc (Zn+2) ABC transporter, efflux (periplasm), EC 3.6.3.5
   ATP [cytosol] + H2O [cytosol] + Zinc [cytosol] => ADP [cytosol] + H+ [cytosol] + Phosphate [cytosol] + Zinc [periplasm]
   Genes: bin_50_metaspades__3_6

24. Zinc (Zn+2) transport via ABC system (periplasm), EC 3.6.3.5
   ATP [cytosol] + H2O [cytosol] + Zinc [periplasm] => ADP [cytosol] + H+ [cytosol] + Phosphate [cytosol] + Zinc [cytosol]
   Genes: bin_50_metaspades__27_10 or (bin_50_metaspades__36_22 and bin_50_metaspades__36_23 and bin_50_metaspades__36_24)

Genes: bin_50_metaspades__123_4, bin_50_metaspades__33_25, bin_50_metaspades__33_27, bin_50_metaspades__17_29, bin_50_metaspades__7_81, bin_50_metaspades__70_12, bin_50_metaspades__3_2, bin_50_metaspades__8_46, bin_50_metaspades__93_1, bin_50_metaspades__27_10, bin_50_metaspades__24_39, bin_50_metaspades__33_26, bin_50_metaspades__76_7, bin_50_metaspades__24_37, bin_50_metaspades__24_38, bin_50_metaspades__28_19, bin_50_metaspades__12_59, bin_50_metaspades__3_44, bin_50_metaspades__1_46, bin_50_metaspades__1_49, bin_50_metaspades__14_20, bin_50_metaspades__3_6, bin_50_metaspades__36_22, bin_50_metaspades__36_23, bin_50_metaspades__36_24

Subsystem: Inorganic Ion Transport and Metabolism